One subsystem of SRR22360819_bin.12 (ParkinsonLab/Chicken_microbiome), a genome-scale metabolic model of an organism or community that the file does not name: 3 reactions and 1 gene.

reaction | equation | compartment | EC | gene rule | PMID
L-Leucine:2-oxoglutarate aminotransferase | 2-Oxoglutarate + L-Leucine <=> L-Glutamate + 4MOP | cytosol | 2.6.1.42 | k141_73262_677_1726 | -
L-Valine:2-oxoglutarate aminotransferase | 2-Oxoglutarate + L-Valine <=> L-Glutamate + 3-Methyl-2-oxobutanoate | cytosol | 2.6.1.42 | k141_73262_677_1726 | -
L-Isoleucine:2-oxoglutarate aminotransferase | 2-Oxoglutarate + L-Isoleucine <=> L-Glutamate + 3MOP | cytosol | 2.6.1.42 | k141_73262_677_1726 | -

Subsystem: L-isoleucine biosynthesis IV